De Novo Triacylglycerol Biosynthesis TG(18:0/20:3(5Z,8Z,11Z)/20:3(8Z,11Z,14Z)) (SMP0074744, PW075760)

Organism: Bos taurus
Category: Metabolite Pathway / Metabolic
Propagated by homology from SMP0032988

Steps
1. NADH + Dihydroxyacetone phosphate + Hydrogen Ion => NAD + Glycerol 3-phosphate; catalysed by Glycerol-3-phosphate dehydrogenase [NAD(+)], cytoplasmic (GPD1)
2. Stearoyl-CoA + Glycerol 3-phosphate => Coenzyme A + LPA(18:0/0:0); catalysed by Dihydroxyacetone phosphate acyltransferase (GNPAT)
3. Transport: LPA(18:0/0:0) [Mitochondrial Outer Membrane] => LPA(18:0/0:0) [Endoplasmic Reticulum Membrane]
4. LPA(18:0/0:0) + Meadoyl-CoA => Coenzyme A + PA(18:0/20:3(5Z,8Z,11Z)); catalysed by 1-acyl-sn-glycerol-3-phosphate acyltransferase alpha (AGPAT1)
5. Water + PA(18:0/20:3(5Z,8Z,11Z)) => DG(18:0/20:3(5Z,8Z,11Z)/0:0) + Phosphate; catalysed by Lipin 1 (LPIN1)
6. Dihomo-gamma-Linolenoyl-CoA + DG(18:0/20:3(5Z,8Z,11Z)/0:0) => Coenzyme A + TG(18:0/20:3(5Z,8Z,11Z)/20:3(8Z,11Z,14Z)); catalysed by Diacylglycerol O-acyltransferase 1 (DGAT1)

Linked pathways
Glycolysis via Dihydroxyacetone phosphate

Proteins
Glycerol-3-phosphate dehydrogenase [NAD(+)], cytoplasmic (GPD1, Q5EA88); Dihydroxyacetone phosphate acyltransferase (GNPAT, A4IF87); Lipin 1 (LPIN1, E1BPE8); Diacylglycerol O-acyltransferase 1 (DGAT1, Q8MK44); 1-acyl-sn-glycerol-3-phosphate acyltransferase alpha (AGPAT1, Q95JH2)

Metabolites
Coenzyme A; DG(18:0/20:3(5Z,8Z,11Z)/0:0); Dihomo-gamma-Linolenoyl-CoA; Dihydroxyacetone phosphate; Glycerol 3-phosphate; Hydrogen Ion; LPA(18:0/0:0); Meadoyl-CoA; NAD; NADH; PA(18:0/20:3(5Z,8Z,11Z)); Phosphate; Stearoyl-CoA; TG(18:0/20:3(5Z,8Z,11Z)/20:3(8Z,11Z,14Z)); Water

Summary
A triglyceride (TG, triacylglycerol, TAG, or triacylglyceride) is an ester derived from glycerol and three fatty acids. Triglycerides are the main constituents of body fat in humans and other animals, as well as vegetable fat. They are also present in the blood to enable the bidirectional transference of adipose fat and blood glucose from the liver, and are a major component of human skin oils (Wikipedia). De novo biosynthesis of triglycerides is also known as the phosphatidic acid pathway, and it is mainly associated with the liver and adipose tissue. All membrane-localized enzymes are coloured dark green in the image. First, dihydroxyacetone phosphate (or glycerone phosphate) from glycolysis is used by the cytosolic enzyme glycerol-3-phosphate dehydrogenase [NAD(+)] to synthesize sn-glycerol 3-phosphate. Second, the mitochondrial outer membrane enzyme glycerol-3-phosphate acyltransferase esterifies an acyl-group to the sn-1 position of sn-glycerol 3-phosphate to form 1-acyl-sn-glycerol 3-phosphate (lysophosphatidic acid or LPA). The next three steps are localized to the endoplasmic reticulum membrane. The enzyme 1-acyl-sn-glycerol-3-phosphate acyltransferase converts LPA into phosphatidic acid (1,2-diacyl-sn-glycerol 3-phosphate) by esterifying an acyl-group to the sn-2 position of the glycerol backbone. Next, magnesium-dependent phosphatidate phosphatase catalyzes the conversion of phosphatidic acid into diacylglycerol. Last, the enzyme diacylglycerol O-acyltransferase synthesizes triacylglycerol from diacylglycerol and a fatty acyl-CoA.

References
PMID 8944226, PMID 16305752, PMID 11860120, PMID 19393038, PMID 11827942, PMID 12077321